Anoxybacillus_SEED_model (itsamit/GCM): Glycolysis / Gluconeogenesis
Organism: an organism or community that the file does not name
20 reactions and 32 genes.
The model file names no subsystems; reactions are grouped by the subsystem or pathway that their identifiers have in BiGG, VMH, KEGG or MetaCyc, so a group may be only a fragment of its pathway.

1. ATP oxaloacetate carboxy lyase transphosphorylatingphosphoenolpyruvate forming (rxn00247_c0), EC 4.1.1.49
   ATP + Oxaloacetate => ADP + CO2 + Phosphoenolpyruvate  (cytosol_0)
   Genes: fig|6666666.1000596.peg.3195

2. ITP oxaloacetate carboxy lyase adding ITP phosphoenolpyruvate forming (rxn00519_c0), EC 4.1.1.32
   Oxaloacetate + ITP <=> CO2 + Phosphoenolpyruvate + IDP  (cytosol_0)
   Genes: fig|6666666.1000596.peg.443 or fig|6666666.1000596.peg.2672

3. ATP pyruvate 2 O phosphotransferase (rxn00148_c0), EC 2.7.1.40
   ATP + Pyruvate <=> ADP + Phosphoenolpyruvate + H+  (cytosol_0)
   Genes: fig|6666666.1000596.peg.2717

4. 2 phospho D glycerate hydro lyase phosphoenolpyruvate forming (rxn00459_c0), EC 4.2.1.11
   2-Phospho-D-glycerate <=> H2O + Phosphoenolpyruvate  (cytosol_0)
   Genes: fig|6666666.1000596.peg.3409

5. Salicin 6-phosphate glucohydrolase (rxn03482_c0), EC 3.2.1.86
   H2O + Salicin-6P => beta-D-Glucose + Saligenin  (cytosol_0)
   Genes: fig|6666666.1000596.peg.670 or fig|6666666.1000596.peg.4868 or fig|6666666.1000596.peg.1492 or fig|6666666.1000596.peg.2425 or fig|6666666.1000596.peg.4868 or fig|6666666.1000596.peg.670 or fig|6666666.1000596.peg.1492 or fig|6666666.1000596.peg.2425

6. beta-D-Glucose 6-phosphate ketol-isomerase (rxn02380_c0), EC 5.3.1.9
   beta-D-Glucose <=> D-fructose-6-phosphate  (cytosol_0)
   Genes: fig|6666666.1000596.peg.4648 or fig|6666666.1000596.peg.4647

7. ATP beta D glucose 6 phosphotransferase (rxn01169_c0), EC 2.7.1.1, 2.7.1.2
   ATP + beta-D-Glucose <=> ADP + H+ + beta-D-Glucose  (cytosol_0)
   Genes: fig|6666666.1000596.peg.3230 or fig|6666666.1000596.peg.4499

8. alpha-D-Glucose 6-phosphate ketol-isomerase (rxn01977_c0), EC 5.1.3.15, 5.3.1.9
   D-glucose-6-phosphate <=> beta-D-Glucose  (cytosol_0)
   Genes: fig|6666666.1000596.peg.4647 or fig|6666666.1000596.peg.4648

9. D-Glyceraldehyde-3-phosphate:NAD+ oxidoreductase(phosphorylating) (rxn00781_c0), EC 1.2.1.12, 1.2.1.59
   NAD + Phosphate + Glyceraldehyde3-phosphate <=> NADH + H+ + 1,3-Bisphospho-D-glycerate  (cytosol_0)
   Genes: fig|6666666.1000596.peg.3413 or fig|6666666.1000596.peg.2693

10. ATP:3-phospho-D-glycerate 1-phosphotransferase (rxn01100_c0), EC 2.7.2.3
   ATP + 3-Phosphoglycerate <=> ADP + 1,3-Bisphospho-D-glycerate  (cytosol_0)
   Genes: fig|6666666.1000596.peg.3412

11. GTP oxaloacetate carboxy lyase adding GTPphosphoenolpyruvate forming (rxn00305_c0), EC 4.1.1.32
   Oxaloacetate + GTP => CO2 + GDP + Phosphoenolpyruvate  (cytosol_0)
   Genes: fig|6666666.1000596.peg.443 or fig|6666666.1000596.peg.2672

12. (S)-Lactate:NAD+ oxidoreductase (rxn00499_c0), EC 1.1.1.27
   NAD + L-Lactate <=> NADH + Pyruvate + H+  (cytosol_0)
   Genes: fig|6666666.1000596.peg.3969 or fig|6666666.1000596.peg.3969

13. pyruvate thiamin diphosphate acetaldehydetransferase decarboxylating (rxn00011_c0), EC 1.2.4.1, 2.2.1.6, 4.1.1.1
   Pyruvate + TPP + H+ => CO2 + 2-Hydroxyethyl-ThPP  (cytosol_0)
   Genes: (fig|6666666.1000596.peg.2536 and fig|6666666.1000596.peg.2537) or (fig|6666666.1000596.peg.843 and fig|6666666.1000596.peg.844)

14. 2-(alpha-Hydroxyethyl)thiamine diphosphate:lipoamide (rxn02342_c0), EC 1.2.4.1
   Lipoamide + 2-Hydroxyethyl-ThPP <=> TPP + S-Acetyldihydrolipoamide  (cytosol_0)
   Genes: fig|6666666.1000596.peg.844 and fig|6666666.1000596.peg.843

15. acetyl-CoA:enzyme N6-(dihydrolipoyl)lysine S-acetyltransferase (rxn01871_c0), EC 2.3.1.12
   Acetyl-CoA + Dihydrolipoamide <=> CoA + S-Acetyldihydrolipoamide  (cytosol_0)
   Genes: fig|6666666.1000596.peg.845

16. D glyceraldehyde 3 phosphate aldose ketose isomerase (rxn00747_c0), EC 5.3.1.1
   Glyceraldehyde3-phosphate <=> Glycerone-phosphate  (cytosol_0)
   Genes: fig|6666666.1000596.peg.1029 or fig|6666666.1000596.peg.3411

17. Arbutin 6-phosphate glucohydrolase (rxn03481_c0), EC 3.2.1.86
   H2O + Arbutin-6P => Quinol + beta-D-Glucose  (cytosol_0)
   Genes: fig|6666666.1000596.peg.4868 or fig|6666666.1000596.peg.670 or fig|6666666.1000596.peg.2425 or fig|6666666.1000596.peg.1492 or fig|6666666.1000596.peg.670 or fig|6666666.1000596.peg.4868 or fig|6666666.1000596.peg.2425 or fig|6666666.1000596.peg.1492

18. 2-Phospho-D-glycerate 2,3-phosphomutase (rxn01106_c0), EC 5.4.2.1, 5.4.2.11, 5.4.2.12
   2-Phospho-D-glycerate <=> 3-Phosphoglycerate  (cytosol_0)
   Genes: fig|6666666.1000596.peg.3410

19. Ethanol:NAD+ oxidoreductase (rxn00543_c0), EC 1.1.1.1, 1.1.1.71
   NAD + Ethanol <=> NADH + H+ + Acetaldehyde  (cytosol_0)
   Genes: fig|6666666.1000596.peg.3344 or fig|6666666.1000596.peg.1282 or fig|6666666.1000596.peg.1597 or fig|6666666.1000596.peg.4447 or fig|6666666.1000596.peg.1282 or fig|6666666.1000596.peg.3344 or fig|6666666.1000596.peg.1597 or fig|6666666.1000596.peg.4447

20. Acetaldehyde:NAD+ oxidoreductase (rxn00506_c0), EC 1.2.1.3, 1.2.1.5
   H2O + NAD + Acetaldehyde => NADH + Acetate + 2 H+  (cytosol_0)
   Genes: fig|6666666.1000596.peg.3721 or fig|6666666.1000596.peg.1037 or fig|6666666.1000596.peg.2587